Organism: Rattus norvegicus
Category: Metabolic

Summary
A triglyceride (TG, triacylglycerol, TAG, or triacylglyceride) is an ester derived from glycerol and three fatty acids. Triglycerides are the main constituents of body fat in humans and other animals, as well as vegetable fat. They are also present in the blood to enable the bidirectional transference of adipose fat and blood glucose from the liver, and are a major component of human skin oils (Wikipedia). De novo biosynthesis of triglycerides is also known as the phosphatidic acid pathway, and it is mainly associated with the liver and adipose tissue. All membrane-localized enzymes are coloured dark green in the image. First, dihydroxyacetone phosphate (or glycerone phosphate) from glycolysis is used by the cytosolic enzyme glycerol-3-phosphate dehydrogenase [NAD(+)] to synthesize sn-glycerol 3-phosphate. Second, the mitochondrial outer membrane enzyme glycerol-3-phosphate acyltransferase esterifies an acyl-group to the sn-1 position of sn-glycerol 3-phosphate to form 1-acyl-sn-glycerol 3-phosphate (lysophosphatidic acid or LPA). The next three steps are localized to the endoplasmic reticulum membrane. The enzyme 1-acyl-sn-glycerol-3-phosphate acyltransferase converts LPA into phosphatidic acid (1,2-diacyl-sn-glycerol 3-phosphate) by esterifying an acyl-group to the sn-2 position of the glycerol backbone. Next, magnesium-dependent phosphatidate phosphatase catalyzes the conversion of phosphatidic acid into diacylglycerol. Last, the enzyme diacylglycerol O-acyltransferase synthesizes triacylglycerol from diacylglycerol and a fatty acyl-CoA.

Reactions and transport
1. NADH + Dihydroxyacetone phosphate + Hydrogen Ion => NAD + Glycerol 3-phosphate; catalysed by Glycerol-3-phosphate dehydrogenase [NAD(+)], cytoplasmic (Gpd1l)
2. Glycerol 3-phosphate + Stearidonoyl-CoA => Coenzyme A + LPA(18:4(6Z,9Z,12Z,15Z)/0:0); catalysed by Glycerol-3-phosphate acyltransferase 2, mitochondrial (Gpat2)
3. Transport: LPA(18:4(6Z,9Z,12Z,15Z)/0:0) [Mitochondrial Outer Membrane] => LPA(18:4(6Z,9Z,12Z,15Z)/0:0) [Endoplasmic Reticulum Membrane]
4. Eicosanoyl-CoA + LPA(18:4(6Z,9Z,12Z,15Z)/0:0) => Coenzyme A + PA(18:4(6Z,9Z,12Z,15Z)/20:0); catalysed by 1-acylglycerol-3-phosphate O-acyltransferase 1
5. Water + PA(18:4(6Z,9Z,12Z,15Z)/20:0) => DG(18:4(6Z,9Z,12Z,15Z)/20:0/0:0) + Phosphate; catalysed by Lipin 2
6. Eicosanoyl-CoA + DG(18:4(6Z,9Z,12Z,15Z)/20:0/0:0) => Coenzyme A + TG(18:4(6Z,9Z,12Z,15Z)/20:0/20:0); catalysed by Diacylglycerol O-acyltransferase (Dgat1)

Linked pathways
Glycolysis via Dihydroxyacetone phosphate

Proteins
Glycerol-3-phosphate dehydrogenase [NAD(+)] (Gpd1l, D3ZAP9); Glycerol-3-phosphate acyltransferase 2, mitochondrial (Gpat2, D3ZI76); 1-acylglycerol-3-phosphate O-acyltransferase 1; Lipin 2; Diacylglycerol O-acyltransferase 1 (Dgat1, Q9ERM3)

Metabolites
Coenzyme A; DG(18:4(6Z,9Z,12Z,15Z)/20:0/0:0); Dihydroxyacetone phosphate; Eicosanoyl-CoA; Glycerol 3-phosphate; Hydrogen Ion; LPA(18:4(6Z,9Z,12Z,15Z)/0:0); NAD; NADH; PA(18:4(6Z,9Z,12Z,15Z)/20:0); Phosphate; Stearidonoyl-CoA; TG(18:4(6Z,9Z,12Z,15Z)/20:0/20:0); Water

Pathway: De Novo Triacylglycerol Biosynthesis TG(18:4(6Z,9Z,12Z,15Z)/20:0/20:0) (SMP0091303, PW092323)